Mitochondrial beta oxidation (uneven) in an organism or community that the file does not name
Subsystem of model with BCC7051 biomass (nachonase/corOryzae), a genome-scale metabolic model of an organism or community that the file does not name. It holds 28 reactions and 16 genes.

reaction | equation | compartment | EC | gene rule | PMID
acyl-CoA dehydrogenase | fad + heptadecanoyl-coa → fadh2 + trans-heptadec-2-enoyl-coa | mitochondria | - | OAory_01009460 or OAory_01009670 or OAory_01028480 or OAory_01044870 or OAory_01085050 | -
enoyl-CoA hydratase | 3-hydroxyheptadecanoyl-coa ⇌ h2o + trans-heptadec-2-enoyl-coa | mitochondria | - | OAory_01009470 or OAory_01091820 or OAory_01092110 | -
3-hydroxyacyl-CoA dehydrogenase | nad(+) + 3-hydroxyheptadecanoyl-coa → nadh + 3-oxoheptadecanoyl-coa | mitochondria | - | OAory_01022230 or OAory_01034680 or OAory_01052570 or OAory_01109370 | -
3-ketoacyl-CoA thiolase | CoA + 3-oxoheptadecanoyl-coa → acetyl-coa + pentadecanoyl-coa | mitochondria | - | OAory_01013060 or OAory_01033860 or OAory_01057120 or OAory_01078840 | -
acyl-CoA dehydrogenase | fad + pentadecanoyl-coa → fadh2 + trans-pentadec-2-enoyl-coa | mitochondria | - | OAory_01009460 or OAory_01009670 or OAory_01028480 or OAory_01044870 or OAory_01085050 | -
enoyl-CoA hydratase | 3-hydroxypentadecanoyl-coa ⇌ h2o + trans-pentadec-2-enoyl-coa | mitochondria | - | OAory_01009470 or OAory_01091820 or OAory_01092110 | -
3-hydroxyacyl-CoA dehydrogenase | nad(+) + 3-hydroxypentadecanoyl-coa → nadh + 3-oxopentadecanoyl-coa | mitochondria | - | OAory_01022230 or OAory_01034680 or OAory_01052570 or OAory_01109370 | -
3-ketoacyl-CoA thiolase | CoA + 3-oxopentadecanoyl-coa → acetyl-coa + tridecanoyl-coa | mitochondria | - | OAory_01013060 or OAory_01033860 or OAory_01057120 or OAory_01078840 | -
acyl-CoA dehydrogenase | fad + tridecanoyl-coa → fadh2 + trans-tridec-2-enoyl-coa | mitochondria | - | OAory_01009460 or OAory_01009670 or OAory_01028480 or OAory_01044870 or OAory_01085050 | -
enoyl-CoA hydratase | 3-hydroxytridecanoyl-coa ⇌ h2o + trans-tridec-2-enoyl-coa | mitochondria | - | OAory_01009470 or OAory_01091820 or OAory_01092110 | -
3-hydroxyacyl-CoA dehydrogenase | nad(+) + 3-hydroxytridecanoyl-coa → nadh + 3-oxotridecanoyl-coa | mitochondria | - | OAory_01022230 or OAory_01034680 or OAory_01052570 or OAory_01109370 | -
3-ketoacyl-CoA thiolase | CoA + 3-oxotridecanoyl-coa → acetyl-coa + undecanoyl-coa | mitochondria | - | OAory_01013060 or OAory_01033860 or OAory_01057120 or OAory_01078840 | -
acyl-CoA dehydrogenase | fad + undecanoyl-coa → fadh2 + trans-undec-2-enoyl-coa | mitochondria | - | OAory_01009460 or OAory_01009670 or OAory_01028480 or OAory_01044870 or OAory_01085050 | -
enoyl-CoA hydratase | 3-hydroxyundecanoyl-coa ⇌ h2o + trans-undec-2-enoyl-coa | mitochondria | - | OAory_01009470 or OAory_01091820 or OAory_01092110 | -
3-hydroxyacyl-CoA dehydrogenase | nad(+) + 3-hydroxyundecanoyl-coa → nadh + 3-oxoundecanoyl-coa | mitochondria | - | OAory_01022230 or OAory_01034680 or OAory_01052570 or OAory_01109370 | -
3-ketoacyl-CoA thiolase | CoA + 3-oxoundecanoyl-coa → acetyl-coa + nonanoyl-coa | mitochondria | - | OAory_01013060 or OAory_01033860 or OAory_01057120 or OAory_01078840 | -
acyl-CoA dehydrogenase | fad + nonanoyl-coa → fadh2 + trans-non-2-enoyl-coa | mitochondria | - | OAory_01009460 or OAory_01009670 or OAory_01028480 or OAory_01044870 or OAory_01085050 | -
enoyl-CoA hydratase | 3-hydroxynonanoyl-coa ⇌ h2o + trans-non-2-enoyl-coa | mitochondria | - | OAory_01009470 or OAory_01091820 or OAory_01092110 | -
3-hydroxyacyl-CoA dehydrogenase | nad(+) + 3-hydroxynonanoyl-coa → nadh + 3-oxononanoyl-coa | mitochondria | - | OAory_01022230 or OAory_01034680 or OAory_01052570 or OAory_01109370 | -
3-ketoacyl-CoA thiolase | CoA + 3-oxononanoyl-coa → acetyl-coa + heptanoyl-coa | mitochondria | - | OAory_01013060 or OAory_01033860 or OAory_01057120 or OAory_01078840 | -
acyl-CoA dehydrogenase | fad + heptanoyl-coa → fadh2 + trans-hept-2-enoyl-coa | mitochondria | - | OAory_01009460 or OAory_01009670 or OAory_01028480 or OAory_01044870 or OAory_01085050 | -
enoyl-CoA hydratase | 3-hydroxyheptanoyl-coa ⇌ h2o + trans-hept-2-enoyl-coa | mitochondria | - | OAory_01009470 or OAory_01091820 or OAory_01092110 | -
3-hydroxyacyl-CoA dehydrogenase | nad(+) + 3-hydroxyheptanoyl-coa → nadh + 3-oxoheptanoyl-coa | mitochondria | - | OAory_01022230 or OAory_01034680 or OAory_01052570 or OAory_01109370 | -
3-ketoacyl-CoA thiolase | CoA + 3-oxoheptanoyl-coa → acetyl-coa + pentanoyl-coa | mitochondria | - | OAory_01013060 or OAory_01033860 or OAory_01057120 or OAory_01078840 | -
acyl-CoA dehydrogenase | fad + pentanoyl-coa → fadh2 + trans-pent-2-enoyl-coa | mitochondria | - | OAory_01009460 or OAory_01009670 or OAory_01028480 or OAory_01044870 or OAory_01085050 | -
enoyl-CoA hydratase | 3-hydroxypentanoyl-coa ⇌ h2o + trans-pent-2-enoyl-coa | mitochondria | - | OAory_01009470 or OAory_01091820 or OAory_01092110 | -
3-hydroxyacyl-CoA dehydrogenase | nad(+) + 3-hydroxypentanoyl-coa → nadh + 3-oxopentanoyl-coa | mitochondria | - | OAory_01022230 or OAory_01034680 or OAory_01052570 or OAory_01109370 | -
3-ketoacyl-CoA thiolase | CoA + 3-oxopentanoyl-coa → acetyl-coa + propionyl-coa | mitochondria | - | OAory_01013060 or OAory_01033860 or OAory_01057120 or OAory_01078840 | -

Genes: OAory_01009460, OAory_01009670, OAory_01028480, OAory_01044870, OAory_01085050, OAory_01009470, OAory_01091820, OAory_01092110, OAory_01022230, OAory_01034680, OAory_01052570, OAory_01109370, OAory_01013060, OAory_01033860, OAory_01057120, OAory_01078840